Cardiolipin Biosynthesis CL(i-14:0/18:2(9Z,11Z)/22:0/24:0) (SMP0242289, PW244041)

Organism: Homo sapiens
Category: Metabolite Pathway / Metabolic

Reactions among these elements
1. Dihydroxyacetone phosphate + NADH => Glycerol 3-phosphate + NAD; catalyst: Glycerol-3-phosphate dehydrogenase [NAD(+)], cytoplasmic (GPD1)
2. Isotetradecanoyl-CoA + Glycerol 3-phosphate => Coenzyme A + LysoPA(i-14:0/0:0); catalyst: Glycerol-3-phosphate acyltransferase (GPAM)

Proteins
Glycerol-3-phosphate dehydrogenase [NAD(+)], cytoplasmic (GPD1, P21695); 1-Acyl-sn-glycerol-3-phosphate acyltransferase epsilon (AGPAT5, Q9NUQ2); Phosphatidate cytidylyltransferase 2 (CDS2, O95674); CDP-diacylglycerol--glycerol-3-phosphate 3-phosphatidyltransferase, mitochondrial (PGS1, Q32NB8); Phosphatidylglycerophosphatase and protein-tyrosine phosphatase 1 (PTPMT1, Q8WUK0); Cardiolipin synthase (CRLS1, Q9UJA2); Glycerol-3-phosphate acyltransferase

Genes in the diagram
GPAM

Metabolites
(9Z,11Z)-Octadecadienoyl-CoA; CDP-DG(22:0/24:0); CDP-DG(i-14:0/18:2(9Z,11Z)); Coenzyme A; Cytidine monophosphate; Cytidine triphosphate; Dihydroxyacetone phosphate; Glycerol 3-phosphate; Hydrogen Ion; Isotetradecanoyl-CoA; LysoPA(i-14:0/0:0); NAD; NADH; PG(16:0/16:0); Phosphate; Pyrophosphate; Water

Summary
Cardiolipin (CL) is an important component of the inner mitochondrial membrane where it constitutes about 20% of the total lipid composition. It is essential for the optimal function of numerous enzymes that are involved in mitochondrial energy metabolism (Wikipedia). Cardiolipin biosynthesis occurs mainly in the mitochondria, but there also exists an alternative synthesis route for CDP-diacylglycerol that takes place in the endoplasmic reticulum. This second route may supplement this pathway. All membrane-localized enzymes are coloured dark green in the image. First, dihydroxyacetone phosphate (or glycerone phosphate) from glycolysis is used by the cytosolic enzyme glycerol-3-phosphate dehydrogenase [NAD(+)] to synthesize sn-glycerol 3-phosphate. Second, the mitochondrial outer membrane enzyme glycerol-3-phosphate acyltransferase esterifies an acyl-group to the sn-1 position of sn-glycerol 3-phosphate to form 1-acyl-sn-glycerol 3-phosphate (lysophosphatidic acid or LPA). Third, the enzyme 1-acyl-sn-glycerol-3-phosphate acyltransferase converts LPA into phosphatidic acid (PA or 1,2-diacyl-sn-glycerol 3-phosphate) by esterifying an acyl-group to the sn-2 position of the glycerol backbone. PA is then transferred to the inner mitochondrial membrane to continue cardiolipin synthesis. Fourth, magnesium-dependent phosphatidate cytidylyltransferase catalyzes the conversion of PA into CDP-diacylglycerol. Fifth, CDP-diacylglycerol--glycerol-3-phosphate 3-phosphatidyltransferase synthesizes phosphatidylglycerophosphate (PGP). Sixth, phosphatidylglycerophosphatase and protein-tyrosine phosphatase dephosphorylates PGP to form phosphatidylglycerol (PG). Last, cardiolipin synthase catalyzes the synthesis of cardiolipin by transferring a phosphatidyl group from a second CDP-diacylglycerol to PG. It requires a divalent metal cation cofactor.

References
PMID 16678169, PMID 21173190, PMID 22409430, PMID 18238778, PMID 24549054, PMID 7772607, PMID 14702039, PMID 17974005